# Nucleotide metabolism - Pyrodictium delaneyi
KEGG pathway pdl01232
Organism: Pyrodictium delaneyi (Prokaryotes > Archaea > Thermoproteota > Pyrodictium)
Genes are placed on KEGG's reference pathway by orthology. The organism may not use every step.
Class: Pathway map

Pyrimidine ribonucleotide biosynthesis, UMP => UDP/UTP,CDP/CTP (module M00052, complete in this genome):
Step 1: UMP <=> UDP. ATP + UMP <=> ADP + UDP (R00158, EC 2.7.4.22). Catalysed by uridylate kinase: Pyrde_1775.
Step 2: UDP <=> UTP. ATP + UDP <=> ADP + UTP (R00156, EC 2.7.4.6). Catalysed by nucleoside-diphosphate kinase: Pyrde_2011.
Step 3: UTP => CTP. ATP + UTP + Ammonia <=> ADP + Orthophosphate + CTP (R00571, EC 6.3.4.2). Catalysed by CTP synthase: Pyrde_0663. Alternatively: ATP + UTP + L-Glutamine + H2O <=> ADP + Orthophosphate + CTP + L-Glutamate (R00573, EC 6.3.4.2). Catalysed by CTP synthase: Pyrde_0663.
Step 4: CTP <=> CDP. ATP + CDP <=> ADP + CTP (R00570, EC 2.7.4.6). Catalysed by nucleoside-diphosphate kinase: Pyrde_2011.

Adenine ribonucleotide biosynthesis, IMP => ADP,ATP (module M00049, complete in this genome):
Step 1: IMP => N6-(1,2-Dicarboxyethyl)-AMP. GTP + IMP + L-Aspartate <=> GDP + Orthophosphate + N6-(1,2-Dicarboxyethyl)-AMP (R01135, EC 6.3.4.4). Catalysed by adenylosuccinate synthase: Pyrde_0791.
Step 2: N6-(1,2-Dicarboxyethyl)-AMP => AMP. N6-(1,2-Dicarboxyethyl)-AMP <=> Fumarate + AMP (R01083, EC 4.3.2.2). Catalysed by adenylosuccinate lyase: Pyrde_0789.
Step 3: AMP <=> ADP. ATP + AMP <=> 2 ADP (R00127, EC 2.7.4.3). Catalysed by adenylate kinase: Pyrde_0999; adenylate kinase: Pyrde_0057.
Step 4: ADP <=> ATP. ATP + NDP <=> ADP + Nucleoside triphosphate (R00331, EC 2.7.4.6). Catalysed by nucleoside-diphosphate kinase: Pyrde_2011.

Deoxyribonucleotide biosynthesis, ADP/GDP/CDP/UDP => dATP/dGTP/dCTP/dUTP (module M00053, partly present):
Step 1: ADP => dADP. dADP + Thioredoxin disulfide + H2O <=> Thioredoxin + ADP (R02017, EC 1.17.4.1). Catalysed by ribonucleoside-diphosphate reductase alpha chain: Pyrde_1589.
Step 2: dADP <=> dATP. ATP + dADP <=> ADP + dATP (R01137, EC 2.7.4.6). Catalysed by nucleoside-diphosphate kinase: Pyrde_2011.
Step 3: New starting compound: GDP => dGDP. dGDP + Thioredoxin disulfide + H2O <=> GDP + Thioredoxin (R02019, EC 1.17.4.1). Catalysed by ribonucleoside-diphosphate reductase alpha chain: Pyrde_1589.
Step 4: dGDP <=> dGTP. ATP + dGDP <=> ADP + dGTP (R01857, EC 2.7.4.6). Catalysed by nucleoside-diphosphate kinase: Pyrde_2011.
Step 5: New starting compound: CDP => dCDP. dCDP + Thioredoxin disulfide + H2O <=> Thioredoxin + CDP (R02024, EC 1.17.4.1). Catalysed by ribonucleoside-diphosphate reductase alpha chain: Pyrde_1589.
Step 6: dCDP <=> dCTP. ATP + dCDP <=> ADP + dCTP (R02326, EC 2.7.4.6). Catalysed by nucleoside-diphosphate kinase: Pyrde_2011.
Step 7: New starting compound: UDP <=> dUDP. dUDP + Thioredoxin disulfide + H2O <=> Thioredoxin + UDP (R02018, EC 1.17.4.1). Catalysed by ribonucleoside-diphosphate reductase alpha chain: Pyrde_1589.
Step 8: dUDP <=> dUTP. ATP + dUDP <=> ADP + dUTP (R02331, EC 2.7.4.6). Catalysed by nucleoside-diphosphate kinase: Pyrde_2011.

Pyrimidine deoxyribonucleotide biosynthesis, UDP => dTTP (module M00938, partly present):
Step 1: UDP <=> dUDP. Reaction R02018 (Pyrde_1589), as in step 7 of module M00053.
Step 2: dUDP <=> dUTP. Reaction R02331 (Pyrde_2011), as in step 8 of module M00053.
Step 3: dUTP => dUMP. dUTP + H2O <=> dUMP + Diphosphate (R02100, EC 3.6.1.23). Catalysed by dUTP diphosphatase: Pyrde_1593.
Step 4: dUMP => dTMP. 5,10-Methylenetetrahydrofolate + dUMP + NADPH + H+ <=> Tetrahydrofolate + dTMP + NADP+ (R06613, EC 2.1.1.148). Catalysed by thymidylate synthase (FAD): Pyrde_1588.
Step 5: dTMP => dTDP. ATP + dTMP <=> ADP + dTDP (R02094, EC 2.7.4.9). Catalysed by dTMP kinase: Pyrde_0163.
Step 6: dTDP <=> dTTP. ATP + dTDP <=> ADP + dTTP (R02093, EC 2.7.4.6). Catalysed by nucleoside-diphosphate kinase: Pyrde_2011.

Guanine ribonucleotide biosynthesis, IMP => GDP,GTP (module M00050, partly present):
Step 1: IMP => Xanthosine 5'-phosphate. IMP + NAD+ + H2O <=> Xanthosine 5'-phosphate + NADH + H+ (R01130, EC 1.1.1.205). Catalysed by IMP dehydrogenase: Pyrde_0145.
Step 2: Xanthosine 5'-phosphate => GMP. ATP + Xanthosine 5'-phosphate + Ammonia <=> AMP + Diphosphate + GMP (R01230, EC 6.3.5.2). Catalysed by GMP synthase (glutamine-hydrolysing): Pyrde_0144. Alternatively: ATP + Xanthosine 5'-phosphate + L-Glutamine + H2O <=> AMP + Diphosphate + GMP + L-Glutamate (R01231, EC 6.3.5.2). Catalysed by GMP synthase (glutamine-hydrolysing): Pyrde_0144.
Step 3: GMP <=> GDP. Reaction R00332. No gene is listed for this step.
Step 4: GDP <=> GTP. ATP + GDP <=> ADP + GTP (R00330, EC 2.7.4.6). Catalysed by nucleoside-diphosphate kinase: Pyrde_2011.

Further reactions:
  IMP => Inosine. IMP + H2O <=> Inosine + Orthophosphate (R01126, EC 3.1.3.5). Catalysed by 5'/3'-nucleotidase: Pyrde_0970.
  AMP => Adenosine. AMP + H2O <=> Adenosine + Orthophosphate (R00183, EC 3.1.3.5). Catalysed by 5'/3'-nucleotidase: Pyrde_0970.
  GMP => Guanosine. GMP + H2O <=> Guanosine + Orthophosphate (R01227, EC 3.1.3.5). Catalysed by 5'/3'-nucleotidase: Pyrde_0970.
  AMP => Adenine. AMP + Orthophosphate <=> Adenine + D-Ribose 1,5-bisphosphate (R10836, EC 2.4.2.57). Catalysed by AMP phosphorylase: Pyrde_2037.
  dGMP => Deoxyguanosine. dGMP + H2O <=> Deoxyguanosine + Orthophosphate (R01968, EC 3.1.3.5). Catalysed by 5'/3'-nucleotidase: Pyrde_0970.
  Uracil => UMP. UMP + Diphosphate <=> Uracil + 5-Phospho-alpha-D-ribose 1-diphosphate (R00966, EC 2.4.2.9). Catalysed by uracil phosphoribosyltransferase: Pyrde_1742.
  UMP => Uridine. UMP + H2O <=> Uridine + Orthophosphate (R00963, EC 3.1.3.5). Catalysed by 5'/3'-nucleotidase: Pyrde_0970.
  UMP => Uracil. UMP + Orthophosphate <=> Uracil + D-Ribose 1,5-bisphosphate (R10838, EC 2.4.2.57). Catalysed by AMP phosphorylase: Pyrde_2037.
  Uridine <=> Uracil. Uridine + Orthophosphate <=> Uracil + alpha-D-Ribose 1-phosphate (R01876, EC 2.4.2.3). Catalysed by uridine phosphorylase: Pyrde_0633, Pyrde_0966.
  CMP => Cytidine. CMP + H2O <=> Cytidine + Orthophosphate (R00511, EC 3.1.3.5). Catalysed by 5'/3'-nucleotidase: Pyrde_0970.
  CMP <=> CDP. ATP + CMP <=> ADP + CDP (R00512, EC 2.7.4.25). Catalysed by CMP/dCMP kinase: Pyrde_0996.
  CMP => Cytosine. CMP + Orthophosphate <=> Cytosine + D-Ribose 1,5-bisphosphate (R10837, EC 2.4.2.57). Catalysed by AMP phosphorylase: Pyrde_2037.
  Cytidine => Uridine. Cytidine + H2O <=> Uridine + Ammonia (R01878, EC 3.5.4.5). Catalysed by cytidine deaminase: Pyrde_1558.
  dUMP => dUDP. ATP + dUMP <=> ADP + dUDP (R02098, EC 2.7.4.9). Catalysed by dTMP kinase: Pyrde_0163.
  dUMP => Deoxyuridine. dUMP + H2O <=> Deoxyuridine + Orthophosphate (R02102, EC 3.1.3.5). Catalysed by 5'/3'-nucleotidase: Pyrde_0970.
  dCMP => Deoxycytidine. dCMP + H2O <=> Deoxycytidine + Orthophosphate (R01664, EC 3.1.3.5). Catalysed by 5'/3'-nucleotidase: Pyrde_0970.
  dCMP <=> dCDP. ATP + dCMP <=> ADP + dCDP (R01665, EC 2.7.4.25). Catalysed by CMP/dCMP kinase: Pyrde_0996.
  Deoxycytidine => Deoxyuridine. Deoxycytidine + H2O <=> Deoxyuridine + Ammonia (R02485, EC 3.5.4.5). Catalysed by cytidine deaminase: Pyrde_1558.
  dCTP => dUTP. dCTP + H2O <=> dUTP + Ammonia (R02325, EC 3.5.4.13). Catalysed by dCTP deaminase: Pyrde_1239.
  dTMP => Thymidine. dTMP + H2O <=> Thymidine + Orthophosphate (R01569, EC 3.1.3.5). Catalysed by 5'/3'-nucleotidase: Pyrde_0970.
  Xanthosine 5'-phosphate => Xanthosine. Xanthosine 5'-phosphate + H2O <=> Xanthosine + Orthophosphate (R02719, EC 3.1.3.5). Catalysed by 5'/3'-nucleotidase: Pyrde_0970.
  ATP => ADP. ATP + H2O <=> ADP + Orthophosphate (R00086, EC 3.6.1.15). Catalysed by nucleoside-triphosphatase: Pyrde_1635.
  ATP => dATP. ATP + Formate <=> dATP + CO2 + H2O (R11634, EC 1.1.98.6). Catalysed by ribonucleoside-triphosphate reductase (formate): Pyrde_0738.
  GTP => dGTP. GTP + Formate <=> dGTP + CO2 + H2O (R11633, EC 1.1.98.6). Catalysed by ribonucleoside-triphosphate reductase (formate): Pyrde_0738.
  UTP => dUTP. UTP + Formate <=> dUTP + CO2 + H2O (R11635, EC 1.1.98.6). Catalysed by ribonucleoside-triphosphate reductase (formate): Pyrde_0738.
  CTP => dCTP. CTP + Formate <=> dCTP + CO2 + H2O (R11636, EC 1.1.98.6). Catalysed by ribonucleoside-triphosphate reductase (formate): Pyrde_0738.
  XTP => Xanthosine 5'-phosphate. XTP + H2O <=> Xanthosine 5'-phosphate + Diphosphate (R02720, EC 3.6.1.66). Catalysed by XTP/dITP diphosphohydrolase: Pyrde_0126.
  dIDP <=> dITP. ATP + dIDP <=> ADP + dITP (R03530, EC 2.7.4.6). Catalysed by nucleoside-diphosphate kinase: Pyrde_2011.
  dITP => 2'-Deoxyinosine 5'-phosphate. dITP + H2O <=> 2'-Deoxyinosine 5'-phosphate + Diphosphate (R03531, EC 3.6.1.66). Catalysed by XTP/dITP diphosphohydrolase: Pyrde_0126.
  2'-Deoxyinosine 5'-phosphate => Deoxyinosine. 2'-Deoxyinosine 5'-phosphate + H2O <=> Deoxyinosine + Orthophosphate (R12958, EC 3.1.3.5). Catalysed by 5'/3'-nucleotidase: Pyrde_0970.
  XTP => XDP. XTP + H2O <=> XDP + Orthophosphate (R12589, EC 3.6.1.73). Catalysed by inosine/xanthosine triphosphatase: Pyrde_0104.
  ITP => IDP. ITP + H2O <=> IDP + Orthophosphate (R00719, EC 3.6.1.73). Catalysed by inosine/xanthosine triphosphatase: Pyrde_0104.
  IDP <=> ITP. ATP + IDP <=> ADP + ITP (R00722, EC 2.7.4.6). Catalysed by nucleoside-diphosphate kinase: Pyrde_2011.
  dAMP <=> dADP. ATP + dAMP <=> ADP + dADP (R01547, EC 2.7.4.3). Catalysed by adenylate kinase: Pyrde_0999; adenylate kinase: Pyrde_0057.
  dAMP => Deoxyadenosine. dAMP + H2O <=> Deoxyadenosine + Orthophosphate (R02088, EC 3.1.3.5). Catalysed by 5'/3'-nucleotidase: Pyrde_0970.

Modules complete in this genome:
  Adenine ribonucleotide biosynthesis, IMP => ADP,ATP (M00049)
  Pyrimidine ribonucleotide biosynthesis, UMP => UDP/UTP,CDP/CTP (M00052)
